ViNE_precursor (diCenzo-GC/ViNE_Reconstruction): xylan biosynthesis
Organism: an organism or community that the file does not name
7 reactions and 42 genes.

reaction | equation | compartment | EC | gene rule | PMID
1,4-β-D-xylan synthase | Leave_UDP-D-XYLOSE → Leave_PROTON + Leave_UDP + Leave_1-4-beta-Xylan | C | - | Leave_MtrunA17Chr4g0063621 or Leave_MtrunA17Chr4g0002191 or Leave_MtrunA17Chr4g0010141 or Leave_MtrunA17Chr1g0208381 or Leave_MtrunA17Chr7g0254121 or Leave_MtrunA17Chr4R0315710 | -
1,4-β-D-xylan synthase | Root_UDP-D-XYLOSE → Root_PROTON + Root_UDP + Root_1-4-beta-Xylan | C | - | Root_MtrunA17Chr4g0063621 or Root_MtrunA17Chr4g0002191 or Root_MtrunA17Chr4g0010141 or Root_MtrunA17Chr1g0208381 or Root_MtrunA17Chr7g0254121 or Root_MtrunA17Chr4R0315710 | -
1,4-β-D-xylan synthase | NoduleI_UDP-D-XYLOSE → NoduleI_PROTON + NoduleI_UDP + NoduleI_1-4-beta-Xylan | C | - | NoduleI_MtrunA17Chr4g0063621 or NoduleI_MtrunA17Chr4g0002191 or NoduleI_MtrunA17Chr4g0010141 or NoduleI_MtrunA17Chr1g0208381 or NoduleI_MtrunA17Chr7g0254121 or NoduleI_MtrunA17Chr4R0315710 | -
1,4-β-D-xylan synthase | NoduleIId_UDP-D-XYLOSE → NoduleIId_PROTON + NoduleIId_UDP + NoduleIId_1-4-beta-Xylan | C | - | NoduleIId_MtrunA17Chr4g0063621 or NoduleIId_MtrunA17Chr4g0002191 or NoduleIId_MtrunA17Chr4g0010141 or NoduleIId_MtrunA17Chr1g0208381 or NoduleIId_MtrunA17Chr7g0254121 or NoduleIId_MtrunA17Chr4R0315710 | -
1,4-β-D-xylan synthase | NoduleIIp_UDP-D-XYLOSE → NoduleIIp_PROTON + NoduleIIp_UDP + NoduleIIp_1-4-beta-Xylan | C | - | NoduleIIp_MtrunA17Chr4g0063621 or NoduleIIp_MtrunA17Chr4g0002191 or NoduleIIp_MtrunA17Chr4g0010141 or NoduleIIp_MtrunA17Chr1g0208381 or NoduleIIp_MtrunA17Chr7g0254121 or NoduleIIp_MtrunA17Chr4R0315710 | -
1,4-β-D-xylan synthase | NoduleIZ_UDP-D-XYLOSE → NoduleIZ_PROTON + NoduleIZ_UDP + NoduleIZ_1-4-beta-Xylan | C | - | NoduleIZ_MtrunA17Chr4g0063621 or NoduleIZ_MtrunA17Chr4g0002191 or NoduleIZ_MtrunA17Chr4g0010141 or NoduleIZ_MtrunA17Chr1g0208381 or NoduleIZ_MtrunA17Chr7g0254121 or NoduleIZ_MtrunA17Chr4R0315710 | -
1,4-β-D-xylan synthase | NoduleIII_UDP-D-XYLOSE → NoduleIII_PROTON + NoduleIII_UDP + NoduleIII_1-4-beta-Xylan | C | - | NoduleIII_MtrunA17Chr4g0063621 or NoduleIII_MtrunA17Chr4g0002191 or NoduleIII_MtrunA17Chr4g0010141 or NoduleIII_MtrunA17Chr1g0208381 or NoduleIII_MtrunA17Chr7g0254121 or NoduleIII_MtrunA17Chr4R0315710 | -

Genes: Leave_MtrunA17Chr4g0063621, Leave_MtrunA17Chr4g0002191, Leave_MtrunA17Chr4g0010141, Leave_MtrunA17Chr1g0208381, Leave_MtrunA17Chr7g0254121, Leave_MtrunA17Chr4R0315710, Root_MtrunA17Chr4g0063621, Root_MtrunA17Chr4g0002191, Root_MtrunA17Chr4g0010141, Root_MtrunA17Chr1g0208381, Root_MtrunA17Chr7g0254121, Root_MtrunA17Chr4R0315710, NoduleI_MtrunA17Chr4g0063621, NoduleI_MtrunA17Chr4g0002191, NoduleI_MtrunA17Chr4g0010141, NoduleI_MtrunA17Chr1g0208381, NoduleI_MtrunA17Chr7g0254121, NoduleI_MtrunA17Chr4R0315710, NoduleIId_MtrunA17Chr4g0063621, NoduleIId_MtrunA17Chr4g0002191, NoduleIId_MtrunA17Chr4g0010141, NoduleIId_MtrunA17Chr1g0208381, NoduleIId_MtrunA17Chr7g0254121, NoduleIId_MtrunA17Chr4R0315710, NoduleIIp_MtrunA17Chr4g0063621, NoduleIIp_MtrunA17Chr4g0002191, NoduleIIp_MtrunA17Chr4g0010141, NoduleIIp_MtrunA17Chr1g0208381, NoduleIIp_MtrunA17Chr7g0254121, NoduleIIp_MtrunA17Chr4R0315710, NoduleIZ_MtrunA17Chr4g0063621, NoduleIZ_MtrunA17Chr4g0002191, NoduleIZ_MtrunA17Chr4g0010141, NoduleIZ_MtrunA17Chr1g0208381, NoduleIZ_MtrunA17Chr7g0254121, NoduleIZ_MtrunA17Chr4R0315710, NoduleIII_MtrunA17Chr4g0063621, NoduleIII_MtrunA17Chr4g0002191, NoduleIII_MtrunA17Chr4g0010141, NoduleIII_MtrunA17Chr1g0208381, NoduleIII_MtrunA17Chr7g0254121, NoduleIII_MtrunA17Chr4R0315710